One subsystem of AGORA2 Haemophilus haemolyticus M19501, a genome-scale metabolic model of Haemophilus haemolyticus M19501, version 2.01: 12 reactions and 13 genes.
Reactions are grouped by the subsystem they have in other AGORA2 strains.

- N6-(1,2-Dicarboxyethyl)-AMP ⇌ AMP + Fumarate in the cytoplasm. adenylsuccinate lyase (EC 4.3.2.2), encoded by 1028803.3.peg.1350.
- (S)-2-[5-Amino-1-(5-phospho-D-ribosyl)imidazole-4-carboxamido]succinate ⇌ 5-Amino-1-(5-Phospho-D-ribosyl)imidazole-4-carboxamide + Fumarate in the cytoplasm. adenylosuccinate lyase (EC 4.3.2.2), encoded by 1028803.3.peg.1350.
- 10-Formyltetrahydrofolate + 5-Amino-1-(5-Phospho-D-ribosyl)imidazole-4-carboxamide ⇌ 5-Formamido-1-(5-phospho-D-ribosyl)imidazole-4-carboxamide + 5,6,7,8-Tetrahydrofolate in the cytoplasm. Phosphoribosylaminoimidazolecarboxamide Formyltransferase (EC 2.1.2.3), encoded by 1028803.3.peg.780.
- H2O + IMP ⇌ 5-Formamido-1-(5-phospho-D-ribosyl)imidazole-4-carboxamide in the cytoplasm. IMP Cyclohydrolase (EC 2.1.2.3, 3.5.4.10), encoded by 1028803.3.peg.780.
- L-glutamine + H2O + 5-Phospho-alpha-D-ribose 1-diphosphate → L-glutamate + Diphosphate + 5-Phospho-beta-D-ribosylamine in the cytoplasm. Glutamine Phosphoribosyldiphosphate Amidotransferase (EC 2.4.2.14), encoded by 1028803.3.peg.461 or 1028803.3.peg.462.
- ATP + Glycine + 5-Phospho-beta-D-ribosylamine → ADP + N1-(5-Phospho-D-ribosyl)glycinamide + H+ + phosphate in the cytoplasm. phosphoribosylglycinamide synthetase (EC 6.3.4.13), encoded by 1028803.3.peg.781.
- 10-Formyltetrahydrofolate + N1-(5-Phospho-D-ribosyl)glycinamide → N2-Formyl-N1-(5-phospho-D-ribosyl)glycinamide + H+ + 5,6,7,8-Tetrahydrofolate in the cytoplasm. phosphoribosylglycinamide formyltransferase, irreversible (EC 2.1.2.2), encoded by 1028803.3.peg.1010 or 1028803.3.peg.1619.
- ATP + N2-Formyl-N1-(5-phospho-D-ribosyl)glycinamide + L-glutamine + H2O → ADP + 2-(Formamido)-N1-(5-phospho-D-ribosyl)acetamidine + L-glutamate + H+ + phosphate in the cytoplasm. Phosphoribosylformylglycinamidine Synthase (EC 6.3.5.3), encoded by 1028803.3.peg.1806.
- ATP + 2-(Formamido)-N1-(5-phospho-D-ribosyl)acetamidine → ADP + 5-amino-1-(5-phospho-D-ribosyl)imidazole + 2 H+ + phosphate in the cytoplasm. phosphoribosylaminoimidazole synthase (EC 6.3.3.1), encoded by 1028803.3.peg.1011.
- 5-amino-1-(5-phospho-D-ribosyl)imidazole + ATP + Bicarbonate → 5-amino-1-(5-phospho-D-ribosyl)imidazole-4-carboxylate + ADP + H+ + phosphate in the cytoplasm. Phosphoribosylaminoimidazole carboxylase (EC 4.1.1.21), encoded by 1028803.3.peg.1132 or 1028803.3.peg.1133.
- 5-amino-1-(5-phospho-D-ribosyl)imidazole-4-carboxylate + L-aspartate + ATP → (S)-2-[5-Amino-1-(5-phospho-D-ribosyl)imidazole-4-carboxamido]succinate + ADP + H+ + phosphate in the cytoplasm. phosphoribosylaminoimidazolesuccinocarboxamide synthase (EC 6.3.2.6), encoded by 1028803.3.peg.1608.
- ATP + Formate + N1-(5-Phospho-D-ribosyl)glycinamide → ADP + N2-Formyl-N1-(5-phospho-D-ribosyl)glycinamide + H+ + phosphate in the cytoplasm. GAR transformylase-T (EC 2.1.2.-), encoded by g.23309.CDS.1627.

Genes: 1028803.3.peg.1350, 1028803.3.peg.780, 1028803.3.peg.1132, 1028803.3.peg.1133, 1028803.3.peg.1010, 1028803.3.peg.1619, g.23309.CDS.1627, 1028803.3.peg.461, 1028803.3.peg.462, 1028803.3.peg.781, 1028803.3.peg.1011, 1028803.3.peg.1608, 1028803.3.peg.1806

Subsystem: Purine synthesis